Genome-scale model of Yarrowia lipolytica W29 (yhong075-sketch/iyali26_gem): Synthesis and degradation of ketone bodies
Organism: Yarrowia lipolytica
5 reactions and 3 genes.

- H2O + acetyl-CoA + acetoacetyl-CoA -> CoA + 3-hydroxy-3-methylglutaryl-CoA in the cytoplasm. hydroxymethylglutaryl CoA synthase (EC 2.3.3.10), encoded by YALI1_F38116g.
- NAD + (R)-3-Hydroxybutanoate <-> NADH + acetoacetate in the cytoplasm. (R)-3-Hydroxybutanoate:NAD+ oxidoreductase (EC 1.1.1.30), no gene assigned.
- H2O + acetyl-CoA + acetoacetyl-CoA -> CoA + 3-hydroxy-3-methylglutaryl-CoA in the mitochondria. hydroxymethylglutaryl CoA synthase (EC 2.3.3.10), encoded by YALI1_F38116g.
- 3-hydroxy-3-methylglutaryl-CoA -> acetyl-CoA + acetoacetate + H+_p+1 in the mitochondria. hydroxymethylglutaryl-CoA lyase (EC 4.1.3.4), encoded by YALI1_B29483g.
- succinyl-CoA + acetoacetate + H+_p+1 <-> acetoacetyl-CoA + succinate in the mitochondria. succinyl-CoA:acetoacetate CoA-transferase (EC 2.8.3.5), encoded by YALI1_F34029g.

Genes: YALI1_F38116g, YALI1_F34029g, YALI1_B29483g